Ralstonia solanacearum GMI1000 SEED model (ModelSEED/ProjectNotebooks), a genome-scale metabolic model of Ralstonia pseudosolanacearum GMI1000: subsystems with one or two reactions

Threonine degradation
- L-Threonine <=> Glycine + Acetaldehyde in the cytosol. L-Threonine acetaldehyde-lyase (EC 4.1.2.5), encoded by (peg.4556) or (peg.808).

Ribitol, Xylitol, Arabitol, Mannitol and Sorbitol utilization
- ATP + D-Lyxulose <=> ADP + D-Xylulose5-phosphate in the cytosol. ATP:D-xylulose 5-phosphotransferase (EC 2.7.1.17), encoded by peg.2128.

CMP-N-acetylneuraminate Biosynthesis
- H2O + UDP-N-acetylglucosamine <=> UDP + N-Acetyl-D-mannosamine in the cytosol. UDP-N-acetyl-D-glucosamine 2-epimerase (EC 5.1.3.14), encoded by (peg.3950) or (peg.4457).

Chitin and N-acetylglucosamine utilization
- H2O + Chitobiose <=> 2 N-Acetyl-D-glucosamine in the cytosol. Hexosaminidase (EC 3.2.1.52), encoded by peg.769.

Sucrose utilization
- H2O + Melitose <=> D-Fructose + Melibiose in the cytosol. Raffinose fructohydrolase (EC 3.2.1.26), encoded by peg.4722.
- H2O + 6-Phosphosucrose <=> D-glucose-6-phosphate + D-Fructose in the cytosol. Sucrose 6-phosphate fructohydrolase (EC 3.2.1.26), encoded by peg.4722.

Methicillin resistance in Staphylococci
- ATP + meso-2,6-Diaminopimelate + UDP-N-acetylmuramoyl-L-alanyl-D-glutamate => ADP + Phosphate + H+ + UDP-N-acetylmuramoyl-L-alanyl-D-gamma-glutamyl-meso-2-6-diaminopimelate in the cytosol. UDP-N-acetylmuramoyl-L-alanyl-D-glutamate:meso-2,6- (EC 6.3.2.13), encoded by peg.2849.

Lysine degradation
- L-Lysine + H+ => CO2 + Cadaverine in the cytosol. L-Lysine carboxy-lyase (EC 4.1.1.18), encoded by peg.2365.

D-Tagatose and Galactitol Utilization
- ATP + D-Tagatose 6-phosphate <=> ADP + D-Tagatose 1,6-biphosphate in the cytosol. ATP:D-tagatose-6-phosphate 1-phosphotransferase (EC 2.7.1.11), encoded by peg.2862.

Fructose utilization
- ATP + D-fructose-1-phosphate <=> ADP + D-fructose-1,6-bisphosphate in the cytosol. ATP:D-fructose-1-phosphate 6-phosphotransferase (EC 2.7.1.56), encoded by peg.2862.

Protein Acetylation and Deacetylation in Bacteria
- ATP + CoA + Acetate + H+ <=> PPi + AMP + Acetyl-CoA in the cytosol. Acetate:CoA ligase (AMP-forming) (EC 6.2.1.1), encoded by (peg.1952) or (peg.3477).

Di-Inositol-Phosphate biosynthesis
- H2O + Inositol 1-phosphate => Phosphate + H+ + L-Inositol in the cytosol. myo-Inositol 1-phosphate phosphahydrolase (EC 3.1.3.25), encoded by peg.1160.

Glycine cleavage system
- Glycine + H+ + Lipoylprotein => CO2 + S-Aminomethyldihydrolipoylprotein in the cytosol. glycine:lipoylprotein oxidoreductase (decarboxylating and (EC 1.4.4.2), encoded by peg.3293.
- Tetrahydrofolate + S-Aminomethyldihydrolipoylprotein => NH3 + 5-10-Methylenetetrahydrofolate + Dihydrolipolprotein in the cytosol. S-aminomethyldihydrolipoylprotein:(6S)-tetrahydrofolate (EC 2.1.2.10), encoded by peg.3291 and peg.3292.

Protection from Reactive Oxygen Species
- 2 O2- => O2 + H2O2 in the cytosol. Superoxide:superoxide oxidoreductase (EC 1.15.1.1), encoded by peg.2526.
- 2 H2O2 => 2 H2O + O2 in the cytosol. hydrogen-peroxide:hydrogen-peroxide oxidoreductase (EC 1.11.1.6), encoded by peg.5019.

L-Arabinose utilization
- H2O + L-Arabinono-1,4-lactone <=> H+ + L-Arabinonate in the cytosol. L-Arabinono-1,4-lactone lactonohydrolase (EC 3.1.1.15), encoded by peg.2755.

D-Galacturonate Utilization
- D-Altronate => H2O + 2-keto-3-deoxygluconate in the cytosol. D-Altronate hydro-lyase (EC 4.2.1.7), encoded by peg.5053.
- ATP + 2-keto-3-deoxygluconate <=> ADP + 2-Keto-3-deoxy-6-phosphogluconate in the cytosol. ATP:2-dehydro-3-deoxy-D-gluconate 6-phosphotransferase (EC 2.7.1.45), encoded by peg.4624.

Calvin-Benson cycle
- Sedoheptulose 1,7-bisphosphate <=> Glycerone-phosphate + D-Erythrose4-phosphate in the cytosol. Sedoheptulose 1,7-bisphosphate D-glyceraldehyde-3-phosphate-lyase (EC 4.1.2.13), encoded by peg.573.

Menaquinone and Phylloquinone Biosynthesis
- S-Adenosyl-L-methionine + Demethylphylloquinone => S-Adenosyl-homocysteine + H+ + Vitamin K1 in the cytosol. rxn04674 (EC 2.1.1.-), encoded by peg.458.

Lipid A-Ara4N pathway ( Polymyxin resistance )
- H2O + 2 NAD + UDP-glucose <=> 2 NADH + 3 H+ + UDPglucuronate in the cytosol. UDPglucose:NAD+ oxidoreductase (EC 1.1.1.22), encoded by peg.913.

Glu-tRNA(Gln) transamidation
- ATP + L-Glutamate + H+ + tRNA-Glu => PPi + AMP + L-Glutamyl-tRNA-Glu in the cytosol. L-Glutamate:tRNA(Glu) ligase (AMP-forming) (EC 6.1.1.17), encoded by peg.1179.

Biphenyl Degradation
- Pyruvate + Acetaldehyde <=> 4-Hydroxy-2-oxovalerate in the cytosol. 4-hydroxy-2-oxopentanoate pyruvate-lyase (EC 4.1.3.39), encoded by peg.4335.

Choline and Betaine Uptake and Betaine Biosynthesis
- H2O + NADP + Betaine aldehyde <=> NADPH + 2 H+ + BET in the cytosol. p-Cumic alcohol:NADP+ oxidoreductase (EC 1.2.1.8), encoded by peg.1456.
- H2O + NAD + Betaine aldehyde <=> NADH + 2 H+ + BET in the cytosol. p-cumic alcohol:NAD+ oxidoreductase (EC 1.2.1.8), encoded by peg.1456.

Catechol branch of beta-ketoadipate pathway
- H2O + 3-oxoadipate-enol-lactone => H+ + 3-Oxoadipate in the cytosol. 4-Carboxymethylbut-3-en-4-olide enol-lactonohydrolase (EC 3.1.1.24), encoded by (peg.2250) or (peg.298).
- Succinyl-CoA + 3-Oxoadipate <=> Succinate + 3-Oxoadipyl-CoA in the cytosol. Succinyl-CoA:3-oxoadipate CoA-transferase (EC 2.8.3.6), encoded by peg.2253 and peg.2254.

tRNA modification Archaea Henri
- H2O + GTP => Formate + H+ + 7,8-Dihydroneopterin 3'-triphosphate in the cytosol. GTP 7,8-8,9-dihydrolase (EC 3.5.4.16), encoded by (peg.1387) or (peg.2220).

Propionyl-CoA to Succinyl-CoA Module
- (R)-2-Methyl-3-oxopropanoyl-CoA_C25H36N7O19P3S <=> Succinyl-CoA in the cytosol. (R)-2-Methyl-3-oxopropanoyl-CoA CoA-carbonylmutase (EC 5.4.99.2), encoded by peg.237.

Teichoic and lipoteichoic acids biosynthesis
- H2O + Bactoprenyl diphosphate => Phosphate + H+ + Undecaprenylphosphate in the cytosol. Undecaprenyl-diphosphate phosphohydrolase (EC 3.6.1.27), encoded by peg.701.

D-ribose utilization
- ATP + D-Ribose <=> ADP + ribose-5-phosphate in the cytosol. ATP:D-ribose 5-phosphotransferase (EC 2.7.1.15), encoded by peg.1013.
- ribose-5-phosphate <=> D-Ribulose5-phosphate in the cytosol. D-Ribose-5-phosphate ketol-isomerase (EC 5.3.1.6), encoded by peg.1232.

Carotenoids
- Isopentenyldiphosphate + DMAPP => PPi + Geranyldiphosphate in the cytosol. Dimethylallyl-diphosphate:isopentenyl-diphosphate (EC 2.5.1.1), encoded by peg.2823.
- Isopentenyldiphosphate + Geranyldiphosphate => PPi + Farnesyldiphosphate in the cytosol. Geranyl-diphosphate:isopentenyl-diphosphate geranyltrans-transferase (EC 2.5.1.1), encoded by peg.2823.

Fermentations: Lactate
- NAD + D-Lactate <=> NADH + Pyruvate + H+ in the cytosol. (R)-Lactate:NAD+ oxidoreductase (EC 1.1.1.28), encoded by peg.3131.

Nudix proteins (nucleoside triphosphate hydrolases)
- H2O + dUTP => PPi + dUMP in the cytosol. dUTP nucleotidohydrolase (EC 3.6.1.19), encoded by peg.2463.

One-carbon metabolism by tetrahydropterines
- H2O + 10-Formyltetrahydrofolate => Formate + H+ + Tetrahydrofolate in the cytosol. 10-Formyltetrahydrofolate amidohydrolase (EC 3.5.1.10), encoded by (peg.1106) or (peg.1873) or (peg.3505).
- ATP + 5-Formyltetrahydrofolate => ADP + Phosphate + 5-10-Methenyltetrahydrofolate in the cytosol. 5-Formyltetrahydrofolate cyclo-ligase (ADP-forming) (EC 6.3.3.2), encoded by peg.89.

N-linked Glycosylation in Bacteria
- UDP-glucose <=> UDP-galactose in the cytosol. UDPglucose 4-epimerase (EC 5.1.3.2), encoded by (peg.4271) or (peg.4541).

Fermentations: Mixed acid
- Phosphate + Oxaloacetate + 2 H+ <=> H2O + CO2 + Phosphoenolpyruvate in the cytosol. Orthophosphate:oxaloacetate carboxyl-lyase (phosphorylating) (EC 4.1.1.31), encoded by peg.2358.

Maltose and Maltodextrin Utilization
- H2O + Maltose <=> 2 D-Glucose in the cytosol. alpha-D-Glucoside glucohydrolase (EC 3.2.1.20), encoded by peg.1081.

Phenylalanine synthesis
- H+ + Prephenate => H2O + CO2 + Phenylpyruvate in the cytosol. Prephenate hydro-lyase (decarboxylating) (EC 4.2.1.51), encoded by (peg.2512) or (peg.904).

Glutathione synthesis
- ATP + Glycine + gamma-Glutamylcysteine => ADP + Phosphate + GSH + H+ in the cytosol. gamma-L-Glutamyl-L-cysteine:glycine ligase (ADP-forming) (EC 6.3.2.3), encoded by peg.345.

Trehalose Uptake and Utilization
- H2O + TRHL <=> 2 D-Glucose in the cytosol. alpha,alpha-Trehalose glucohydrolase (EC 3.2.1.28), encoded by peg.3717.

Glycerolipid and Glycerophospholipid Metabolism in Bacteria
- H2O + NAD + D-Glyceraldehyde <=> NADH + 2 H+ + Glycerate in the cytosol. D-Glyceraldehyde:NAD+ oxidoreductase (EC 1.2.1.3), encoded by (peg.2110) or (peg.2350) or (peg.3128).

Mannose Metabolism
- D-mannose-6-phosphate <=> D-Mannose1-phosphate in the cytosol. D-Mannose 6-phosphate 1,6-phosphomutase (EC 5.4.2.8), encoded by peg.691.

Siderophore enterobactin biosynthesis and ferric enterbactin transport
- H2O + Isochorismate => Pyruvate + 2,3-Dihydro-2,3-dihydroxybenzoate_C7H7O4 in the cytosol. Isochorismate pyruvate-hydrolase (EC 3.3.2.1), encoded by (peg.2596) or (peg.3878).

Serine-glyoxylate cycle
- H2O + 5-10-Methenyltetrahydrofolate <=> H+ + 10-Formyltetrahydrofolate in the cytosol. 5,10-Methenyltetrahydrofolate 5-hydrolase(decyclizing) (EC 3.5.4.9), encoded by peg.1596.

Formate dehydrogenase
- NAD + Formate => NADH + CO2 in the cytosol. Formate:NAD+ oxidoreductase (EC 1.2.1.2), encoded by (peg.2367) or (peg.2370) or (peg.3510) or (peg.4488 and peg.4490).

Ethanolamine utilization
- Aminoethanol => NH3 + Acetaldehyde in the cytosol. Ethanolamine ammonia-lyase (EC 4.3.1.7), encoded by peg.3126 and peg.3127.

Entner-Doudoroff Pathway
- H2O + Gluconolactone <=> H+ + GLCN in the cytosol. D-Glucono-1,5-lactone lactonohydrolase (EC 3.1.1.17), encoded by (peg.4264) or (peg.4272).
- H2O + 6-phospho-D-glucono-1-5-lactone <=> H+ + 6-Phospho-D-gluconate in the cytosol. 6-Phospho-D-glucono-1,5-lactone lactonohydrolase (EC 3.1.1.31), encoded by peg.4996.

tRNA processing
- Uracil + ribose-5-phosphate <=> H2O + Pseudouridine 5'-phosphate in the cytosol. Uracil hydro-lyase (adding D-ribose 5-phosphate) (EC 4.2.1.70), encoded by (peg.1041 and peg.1286 and peg.1628 and peg.674) or (peg.1291 and peg.1985).

Terminal cytochrome C oxidases
- O2 + 4 H+ + 4 Cytochrome c2+ <=> 2 H2O + 4 Cytochrome c3+ in the cytosol. Ferrocytochrome-c:oxygen oxidoreductase (EC 1.9.3.1), encoded by (peg.1276 and peg.1277 and peg.1278 and peg.1279) or (peg.362 and peg.363) or (peg.367) or (peg.4432 and peg.4433) or (peg.5002 and peg.5003 and peg.5004 and peg.5005).

Deoxyribose and Deoxynucleoside Catabolism
- ADP + deoxyribose-5-phosphate <=> ATP + Thyminose in the cytosol. Deoxyribokinase (EC 2.7.1.15), encoded by peg.1013.

Transport of Nickel and Cobalt
- H2O + 2 H+ + Urea => CO2 + 2 NH3 in the cytosol. Urea amidohydrolase (EC 3.5.1.5), encoded by peg.2032 and peg.2033 and peg.2035.

Glyoxylate Synthesis
- Isocitrate <=> Succinate + Glyoxalate in the cytosol. Isocitrate glyoxylate-lyase (EC 4.1.3.1), encoded by peg.1358.